A KEGG organism pathway
Organism: Aminobacter sp. NyZ550 (Prokaryotes > Bacteria > Alphaproteobacteria > Aminobacter)
Derived from the reference map by orthology, which does not show that the pathway is active here.
Only part of this genome's gene assignments is listed here.

Reactions
* gamma-L-Glutamyl-L-cysteine => Glutathione. ATP + gamma-L-Glutamyl-L-cysteine + Glycine <=> ADP + Orthophosphate + Glutathione (R00497, EC 6.3.2.3). Catalysed by glutathione synthase: gshB (N7E70_003360).
* NADPH + Glutathione disulfide => NADP+ + Glutathione. 2 Glutathione + NADP+ <=> Glutathione disulfide + NADPH + H+ (R00115, EC 1.8.1.7). Catalysed by glutathione reductase (NADPH): gor (N7E70_014910), gorA (N7E70_030090).
* Cys-Gly => Glycine + L-Cysteine. Cys-Gly + H2O <=> L-Cysteine + Glycine (R00899, EC 3.4.11.2). Catalysed by aminopeptidase N: pepN (N7E70_023290).
* R-S-Cysteinylglycine => S-Substituted L-cysteine + Glycine. R-S-Cysteinylglycine + H2O <=> S-Substituted L-cysteine + Glycine (R04951, EC 3.4.11.2). Catalysed by aminopeptidase N: pepN.
* Glutathione => Glutathione disulfide. 2 Glutathione + ROOH <=> Glutathione disulfide + H2O + ROH (R12578, EC 1.11.1.27). Catalysed by glutaredoxin/glutathione-dependent peroxiredoxin: N7E70_023970.
* NADP+ => NADPH. 6-Phospho-D-gluconate + NADP+ <=> D-Ribulose 5-phosphate + CO2 + NADPH + H+ (R01528, EC 1.1.1.44). Catalysed by 6-phosphogluconate dehydrogenase: gndA (N7E70_001545).
* NADP+ => NADPH. beta-D-Glucose 6-phosphate + NADP+ <=> D-Glucono-1,5-lactone 6-phosphate + NADPH + H+ (R02736, EC 1.1.1.363, 1.1.1.49). Catalysed by glucose-6-phosphate 1-dehydrogenase: zwf (N7E70_025810).
* L-Ornithine => Putrescine. L-Ornithine <=> Putrescine + CO2 (R00670, EC 4.1.1.17). Catalysed by ornithine decarboxylase: N7E70_013080.

This pathway is Glutathione metabolism - Aminobacter sp. NyZ550.
KEGG pathway amio00480
Class: Metabolism > Metabolism of other amino acids
